C4 photosynthetic carbon assimilation cycle, NADP-ME type in an organism or community that the file does not name
Subsystem of agita_genomic (mishakula-group/Dechloromonas_agitata_GSM), a genome-scale metabolic model of an organism or community that the file does not name. It holds 5 reactions and 6 genes.

1. (S)-Malate:NADP+ oxidoreductase(oxaloacetate-decarboxylating), EC 1.1.1.40
   NADP-c0 + L-Malate-c0 => CO2-c0 + Pyruvate-c0 + NADPH-c0  (cytosol)
   Genes: NZ_KI912532_1_1171643_1172845 or NZ_KI912532_1_247539_246334

2. carbonate hydro-lyase (carbon-dioxide-forming), EC 4.2.1.1
   H+-c0 + H2CO3-c0 <=> H2O-c0 + CO2-c0  (cytosol)
   Genes: NZ_KI912532_1_15529_14618 and NZ_KI912532_1_21052_19811

3. phosphate:oxaloacetate carboxy-lyase (adding phosphate;phosphoenolpyruvate-forming), EC 4.1.1.31
   H2O-c0 + CO2-c0 + Phosphoenolpyruvate-c0 => Phosphate-c0 + H+-c0 + Oxaloacetate-c0  (cytosol)
   Genes: NZ_KI912532_1_2830554_2833274

4. oxaloacetate carboxy-lyase (pyruvate-forming), EC 1.1.1.40
   H+-c0 + Oxaloacetate-c0 => CO2-c0 + Pyruvate-c0  (cytosol)
   Genes: NZ_KI912532_1_1171643_1172845 or NZ_KI912532_1_247539_246334 or NZ_KI912532_1_3464322_3464810

5. ATP:pyruvate,phosphate phosphotransferase, EC 2.7.9.1
   Phosphate-c0 + Pyruvate-c0 + ATP-c0 => PPi-c0 + 2 H+-c0 + AMP-c0 + Phosphoenolpyruvate-c0  (cytosol)